One subsystem of bin.57 (ParkinsonLab/Chicken_microbiome), a genome-scale metabolic model of an organism or community that the file does not name: 5 reactions and 2 genes.

1. ATP:UMP phosphotransferase, EC 2.7.4.22, 2.7.4.14, 2.7.4.5
   ATP + H+ + UMP ⇌ ADP + UDP  (cytosol)
   Genes: k141_730690_2089_1406
   KEGG R00158; MetaNetX MNXR105118

2. ATP:CMP phosphotransferase, EC 2.7.4.22, 2.7.4.14, 2.7.4.5
   ATP + H+ + CMP → ADP + CDP  (cytosol)
   Genes: k141_730690_2089_1406
   KEGG R00512; MetaNetX MNXR97047

3. UTP:ammonia ligase(ADP-forming), EC 6.3.4.2
   ATP + NH3 + UTP → ADP + Phosphate + 2 H+ + CTP  (cytosol)
   Genes: k141_401576_3_1319
   KEGG R00571; MetaNetX MNXR96944

4. UTP:L-glutamine amido-ligase (ADP-forming), EC 6.3.4.2
   H2O + ATP + L-Glutamine + UTP → ADP + Phosphate + 2 H+ + L-Glutamate + CTP  (cytosol)
   Genes: k141_401576_3_1319
   KEGG R00573; MetaNetX MNXR96945

5. ATP:dCMP phosphotransferase, EC 2.7.4.22, 2.7.4.14, 2.7.4.5
   ATP + H+ + dCMP ⇌ ADP + dCDP  (cytosol)
   Genes: k141_730690_2089_1406
   KEGG R01665; MetaNetX MNXR97053

Subsystem: UTP and CTP de novo biosynthesis